Pathway: Degradation of aromatic compounds - Numenius arquata (Eurasian curlew)
KEGG pathway narq01220
Organism: Numenius arquata (Eurasian curlew) (Eukaryotes > Animals > Birds > other Neoaves)
Derived from the reference map by orthology, which does not show that the pathway is active here.
Only part of this genome's gene assignments is listed here.
Class: Pathway map

[Reactions]
  6-Hydroxyhexanoic acid => Adipate semialdehyde. 6-Hydroxyhexanoic acid + NADP+ <=> Adipate semialdehyde + NADPH + H+ (R05231, EC 1.1.1.2). Catalysed by alcohol dehydrogenase (NADP+): AKR1A1 (141467928).
  1-Hydroxymethylnaphthalene => 1-Naphthaldehyde. 1-Hydroxymethylnaphthalene + NAD+ <=> 1-Naphthaldehyde + NADH + H+ (R06917, EC 1.1.1.1). Catalysed by S-(hydroxymethyl)glutathione dehydrogenase / alcohol dehydrogenase: 141464876.
  (2-Naphthyl)methanol => 2-Naphthaldehyde. (2-Naphthyl)methanol + NAD+ <=> 2-Naphthaldehyde + NADH + H+ (R06927, EC 1.1.1.1). Catalysed by S-(hydroxymethyl)glutathione dehydrogenase / alcohol dehydrogenase: 141464876.
